Cardiolipin Biosynthesis CL(15:0/i-16:0/a-21:0/23:0) (SMP0279630)

Organism: Mus musculus
Category: Metabolite Pathway / Metabolic

Description:
Cardiolipin (CL) is an important component of the inner mitochondrial membrane where it constitutes about 20% of the total lipid composition. It is essential for the optimal function of numerous enzymes that are involved in mitochondrial energy metabolism (Wikipedia). Cardiolipin biosynthesis occurs mainly in the mitochondria, but there also exists an alternative synthesis route for CDP-diacylglycerol that takes place in the endoplasmic reticulum. This second route may supplement this pathway. All membrane-localized enzymes are coloured dark green in the image. First, dihydroxyacetone phosphate (or glycerone phosphate) from glycolysis is used by the cytosolic enzyme glycerol-3-phosphate dehydrogenase [NAD(+)] to synthesize sn-glycerol 3-phosphate. Second, the mitochondrial outer membrane enzyme glycerol-3-phosphate acyltransferase esterifies an acyl-group to the sn-1 position of sn-glycerol 3-phosphate to form 1-acyl-sn-glycerol 3-phosphate (lysophosphatidic acid or LPA). Third, the enzyme 1-acyl-sn-glycerol-3-phosphate acyltransferase converts LPA into phosphatidic acid (PA or 1,2-diacyl-sn-glycerol 3-phosphate) by esterifying an acyl-group to the sn-2 position of the glycerol backbone. PA is then transferred to the inner mitochondrial membrane to continue cardiolipin synthesis. Fourth, magnesium-dependent phosphatidate cytidylyltransferase catalyzes the conversion of PA into CDP-diacylglycerol. Fifth, CDP-diacylglycerol--glycerol-3-phosphate 3-phosphatidyltransferase synthesizes phosphatidylglycerophosphate (PGP). Sixth, phosphatidylglycerophosphatase and protein-tyrosine phosphatase dephosphorylates PGP to form phosphatidylglycerol (PG). Last, cardiolipin synthase catalyzes the synthesis of cardiolipin by transferring a phosphatidyl group from a second CDP-diacylglycerol to PG. It requires a divalent metal cation cofactor.

Reactions among these elements:
1. Dihydroxyacetone phosphate + NADH => Glycerol 3-phosphate + NAD; enzyme: Glycerol-3-phosphate dehydrogenase [NAD(+)], cytoplasmic (Gpd1)
2. Pentadecanoyl-CoA + Glycerol 3-phosphate => Coenzyme A + LysoPA(15:0/0:0); enzyme: Glycerol-3-phosphate acyltransferase (Gpam), glycerol-3-phosphate acyltransferase

Proteins:
Glycerol-3-phosphate dehydrogenase [NAD(+)], cytoplasmic (Gpd1, P13707); Glycerol-3-phosphate dehydrogenase [NAD(+)], cytoplasmic (Gpd1, Q5DTS5); 1-Acyl-sn-glycerol-3-phosphate acyltransferase epsilon (Agpat5, Q9D1E8); 1-acyl-sn-glycerol-3-phosphate acyltransferase epsilon (Agpat5, Q8CGN6); Phosphatidate cytidylyltransferase 2 (Cds2, Q99L43); Phosphatidate cytidylyltransferase 2 (Cds2, Q6NSU1); CDP-diacylglycerol--glycerol-3-phosphate 3-phosphatidyltransferase, mitochondrial (Pgs1, Q8BHF7); CDP-diacylglycerol--glycerol-3-phosphate 3-phosphatidyltransferase, mitochondrial (Pgs1, Q8R4R7); Phosphatidylglycerophosphatase and protein-tyrosine phosphatase 1 (Ptpmt1, Q66GT5); Phosphatidylglycerophosphatase and protein-tyrosine phosphatase 1 (Ptpmt1, Q9D622); Glycerol-3-phosphate acyltransferase

Genes in the diagram:
Gpam

Metabolites:
Coenzyme A; Cytidine monophosphate; Cytidine triphosphate; Dihydroxyacetone phosphate; Glycerol 3-phosphate; Hydrogen Ion; Isohexadecanoyl-CoA; LysoPA(15:0/0:0); NAD; NADH; Pentadecanoyl-CoA; PG(16:0/16:0); Phosphate; Pyrophosphate; Water

References:
PMID 3027100, PMID 3755721, PMID 3015943, PMID 1721057, PMID 16682971, PMID 16141072